Cardiolipin Biosynthesis CL(8:0/a-17:0/i-17:0/i-19:0) (SMP0418534)

Organism: Mus musculus
Category: Metabolite Pathway / Metabolic

Summary
Cardiolipin (CL) is an important component of the inner mitochondrial membrane where it constitutes about 20% of the total lipid composition. It is essential for the optimal function of numerous enzymes that are involved in mitochondrial energy metabolism (Wikipedia). Cardiolipin biosynthesis occurs mainly in the mitochondria, but there also exists an alternative synthesis route for CDP-diacylglycerol that takes place in the endoplasmic reticulum. This second route may supplement this pathway. All membrane-localized enzymes are coloured dark green in the image. First, dihydroxyacetone phosphate (or glycerone phosphate) from glycolysis is used by the cytosolic enzyme glycerol-3-phosphate dehydrogenase [NAD(+)] to synthesize sn-glycerol 3-phosphate. Second, the mitochondrial outer membrane enzyme glycerol-3-phosphate acyltransferase esterifies an acyl-group to the sn-1 position of sn-glycerol 3-phosphate to form 1-acyl-sn-glycerol 3-phosphate (lysophosphatidic acid or LPA). Third, the enzyme 1-acyl-sn-glycerol-3-phosphate acyltransferase converts LPA into phosphatidic acid (PA or 1,2-diacyl-sn-glycerol 3-phosphate) by esterifying an acyl-group to the sn-2 position of the glycerol backbone. PA is then transferred to the inner mitochondrial membrane to continue cardiolipin synthesis. Fourth, magnesium-dependent phosphatidate cytidylyltransferase catalyzes the conversion of PA into CDP-diacylglycerol. Fifth, CDP-diacylglycerol--glycerol-3-phosphate 3-phosphatidyltransferase synthesizes phosphatidylglycerophosphate (PGP). Sixth, phosphatidylglycerophosphatase and protein-tyrosine phosphatase dephosphorylates PGP to form phosphatidylglycerol (PG). Last, cardiolipin synthase catalyzes the synthesis of cardiolipin by transferring a phosphatidyl group from a second CDP-diacylglycerol to PG. It requires a divalent metal cation cofactor.

Reactions among these elements
1. Dihydroxyacetone phosphate + NADH => Glycerol 3-phosphate + NAD; enzyme: Glycerol-3-phosphate dehydrogenase [NAD(+)], cytoplasmic (Gpd1)
2. Octanoyl-CoA + Glycerol 3-phosphate => Coenzyme A + LysoPA(8:0/0:0); enzyme: Glycerol-3-phosphate acyltransferase (Gpam)
3. LysoPA(8:0/0:0) + Anteisoheptadecanoyl-CoA => Coenzyme A + PA(8:0/a-17:0); enzyme: 1-Acyl-sn-glycerol-3-phosphate acyltransferase epsilon

Proteins
Glycerol-3-phosphate dehydrogenase [NAD(+)], cytoplasmic (Gpd1, P13707); Glycerol-3-phosphate dehydrogenase [NAD(+)], cytoplasmic (Gpd1, Q5DTS5); 1-Acyl-sn-glycerol-3-phosphate acyltransferase epsilon (Agpat5, Q9D1E8); 1-acyl-sn-glycerol-3-phosphate acyltransferase epsilon (Agpat5, Q8CGN6); Phosphatidate cytidylyltransferase 2 (Cds2, Q99L43); Phosphatidate cytidylyltransferase 2 (Cds2, Q6NSU1); CDP-diacylglycerol--glycerol-3-phosphate 3-phosphatidyltransferase, mitochondrial (Pgs1, Q8BHF7); CDP-diacylglycerol--glycerol-3-phosphate 3-phosphatidyltransferase, mitochondrial (Pgs1, Q8R4R7); Phosphatidylglycerophosphatase and protein-tyrosine phosphatase 1 (Ptpmt1, Q66GT5); Phosphatidylglycerophosphatase and protein-tyrosine phosphatase 1 (Ptpmt1, Q9D622); Glycerol-3-phosphate acyltransferase; Cardiolipin synthase

Genes in the diagram
Gpam, Crls1

Metabolites
Anteisoheptadecanoyl-CoA; CDP-DG(i-17:0/i-19:0); Coenzyme A; Cytidine monophosphate; Cytidine triphosphate; Dihydroxyacetone phosphate; Glycerol 3-phosphate; Hydrogen Ion; LysoPA(8:0/0:0); NAD; NADH; Octanoyl-CoA; PA(8:0/a-17:0); PG(16:0/16:0); Phosphate; Pyrophosphate; Water

References
PMID 3027100, PMID 3755721, PMID 3015943, PMID 1721057, PMID 16682971, PMID 16141072